Glyoxylate and dicarboxylate metabolism in an organism or community that the file does not name
Subsystem of bin38.mdl (vicru93/Community-scale-metabolic-modelling-in-AD), a genome-scale metabolic model of an organism or community that the file does not name. It holds 5 reactions and 12 genes.
The model file names no subsystems; reactions are grouped by the subsystem or pathway that their identifiers have in BiGG, VMH, KEGG or MetaCyc, so a group may be only a fragment of its pathway.

- (R)-3-Hydroxybutanoyl-CoA <-> H2O + Crotonyl-CoA in the cytosol. (3R)-3-Hydroxybutanoyl-CoA hydro-lyase (EC 4.2.1.55), encoded by bin38.fa_assembly.RAST.CDS.1504_mRNA and bin38.fa_assembly.RAST.CDS.1504.
- Tartrate -> H2O + Oxaloacetate in the cytosol. (R,R)-tartrate hydro-lyase (oxaloacetate-forming) (EC 4.2.1.32), encoded by bin38.fa_assembly.RAST.CDS.2918 and bin38.fa_assembly.RAST.CDS.2919.
- H2O + NAD + Glyoxalate <-> NADH + 2 H+ + Oxalate in the cytosol. aldehyde dehydrogenase (glyoxylate, NAD), encoded by bin38.fa_assembly.RAST.CDS.1897_mRNA and bin38.fa_assembly.RAST.CDS.1897 and bin38.fa_assembly.RAST.CDS.462_mRNA and bin38.fa_assembly.RAST.CDS.462.
- 2 H2O + O2 -> 2 H2O2 in the cytosol. hydrogen-peroxide:hydrogen-peroxide oxidoreductase (EC 1.11.1.6, 1.11.1.21), encoded by bin38.fa_assembly.RAST.CDS.886_mRNA and bin38.fa_assembly.RAST.CDS.886.
- H2O + 2-Phosphoglycolate -> Phosphate + Glycolate in the cytosol. 2-Phosphoglycolate phosphohydrolase (EC 3.1.3.18), encoded by bin38.fa_assembly.RAST.CDS.2995 and bin38.fa_assembly.RAST.CDS.2995_mRNA.